EMBL GEMs Bifidobacterium dentium JCM 1195 DSM 20436: Cell Envelope Biosynthesis
Organism: Bifidobacterium dentium JCM 1195 DSM 20436
64 reactions and 30 genes.
The model file names no subsystems; reactions are grouped by the subsystem or pathway that their identifiers have in BiGG, VMH, KEGG or MetaCyc, so a group may be only a fragment of its pathway.

1. D-alanine-D-alanine ligase (reversible), EC 6.3.2.4
   2 D-Alanine + ATP ⇌ ADP + D-Alanyl-D-alanine + H+ + Phosphate  (cytosol)
   Genes: BBDE_RS01370

2. UDP-N-acetylmuramoyl-L-alanyl-D-glutamyl-meso-2,6-diaminopimeloyl-D-alanyl-D-alanine synthetase, EC 6.3.2.10
   D-Alanyl-D-alanine + ATP + UDP-N-acetylmuramoyl-L-alanyl-D-gamma-glutamyl-meso-2,6-diaminopimelate → ADP + H+ + Phosphate + UDP-N-acetylmuramoyl-L-alanyl-D-glutamyl-meso-2,6-diaminopimeloyl-D-alanyl-D-alanine  (cytosol)
   Genes: BBDE_RS07440

3. Phospho-N-acetylmuramoyl-pentapeptide-transferase (meso-2,6-diaminopimelate), EC 2.7.8.13
   Undecaprenyl phosphate + UDP-N-acetylmuramoyl-L-alanyl-D-glutamyl-meso-2,6-diaminopimeloyl-D-alanyl-D-alanine → Undecaprenyl-diphospho-N-acetylmuramoyl-L-alanyl-D-glutamyl-meso-2,6-diaminopimeloyl-D-alanyl-D-alanine + UMP  (cytosol)
   Genes: mraY

4. UDP-N-acetylglucosamine-N-acetylmuramyl-(pentapeptide)pyrophosphoryl-undecaprenol N-acetylglucosamine transferase, EC 2.4.1.227
   UDP-N-acetyl-D-glucosamine + Undecaprenyl-diphospho-N-acetylmuramoyl-L-alanyl-D-glutamyl-meso-2,6-diaminopimeloyl-D-alanyl-D-alanine → H+ + Undecaprenyl-diphospho-N-acetylmuramoyl-(N-acetylglucosamine)-L-ala-D-glu-meso-2,6-diaminopimeloyl-D-ala-D-ala + UDP  (cytosol)
   Genes: BBDE_RS07420

5. PBP substrate translocator
   Undecaprenyl-diphospho-N-acetylmuramoyl-(N-acetylglucosamine)-L-ala-D-glu-meso-2,6-diaminopimeloyl-D-ala-D-ala [cytosol] ⇌ Undecaprenyl-diphospho-N-acetylmuramoyl-(N-acetylglucosamine)-L-ala-D-glu-meso-2,6-diaminopimeloyl-D-ala-D-ala [extracellular space]
   Genes: BBDE_RS05760

6. Murein polymerizing transglycosylase 2 (three linked units)
   Two linked disacharide pentapeptide murein units (uncrosslinked, middle of chain) + Undecaprenyl-diphospho-N-acetylmuramoyl-(N-acetylglucosamine)-L-ala-D-glu-meso-2,6-diaminopimeloyl-D-ala-D-ala → H+ + Three linked disacharide pentapeptide murein units (uncrosslinked, middle of chain) + Undecaprenyl diphosphate  (extracellular space)
   Genes: BBDE_RS08660

7. Murein crosslinking transpeptidase 1A:(A2pm->D-ala) (periplasm)
   Three linked disacharide pentapeptide murein units (uncrosslinked, middle of chain) → 2 D-Alanine + Three disacharide linked murein units (pentapeptide crosslinked tetrapeptide (A2pm->D-ala) tetrapeptide corsslinked tetrapeptide (A2pm->D-ala)) (middle of chain)  (extracellular space)
   Genes: BBDE_RS08660

8. Murein polymerizing transglycosylase
   2 Undecaprenyl-diphospho-N-acetylmuramoyl-(N-acetylglucosamine)-L-ala-D-glu-meso-2,6-diaminopimeloyl-D-ala-D-ala → 2 H+ + Two linked disacharide pentapeptide murein units (uncrosslinked, middle of chain) + 2 Undecaprenyl diphosphate  (extracellular space)
   Genes: BBDE_RS08660

9. Murein crosslinking transpeptidase 1A:(A2pm->D-ala) (periplasm)
   Two linked disacharide pentapeptide murein units (uncrosslinked, middle of chain) → D-Alanine + Two disacharide linked murein units, pentapeptide crosslinked tetrapeptide (A2pm->D-ala) (middle of chain)  (extracellular space)
   Genes: BBDE_RS08660

10. Murein crosslinking transpeptidase 1B:(A2pm->A2pm) (periplasm)
   Two linked disacharide pentapeptide murein units (uncrosslinked, middle of chain) → D-Alanyl-D-alanine + Two disacharide linked murein units, pentapeptide corsslinked tripeptide (A2pm->A2pm) (middle of chain)  (extracellular space)
   Genes: BBDE_RS08660

11. Fatty-acid-CoA thioesterase (decanoate), EC 3.1.2.2
   Decanoyl-CoA (n-C10:0CoA) + H2O → CoA + Decanoate (n-C10:0) + H+  (cytosol)
   Genes: BBDE_RS02710

12. Acyl-[acyl-carrier-protein] synthetase  (n-C10:0), EC 6.2.1.20
   Acyl carrier protein + ATP + Decanoate (n-C10:0) → AMP + Decanoyl-ACP (n-C10:0ACP) + Diphosphate  (cytosol)
   Genes: BBDE_RS05875

13. 3-oxoacyl-[acyl-carrier-protein] synthase (n-C12:0), EC 2.3.1.86
   Decanoyl-ACP (n-C10:0ACP) + H+ + Malonyl-[acyl-carrier protein] → 3-Oxododecanoyl-[acyl-carrier protein] + Acyl carrier protein + CO2  (cytosol)

14. 3-oxoacyl-[acyl-carrier-protein] reductase (n-C12:0), EC 2.3.1.86
   3-Oxododecanoyl-[acyl-carrier protein] + H+ + NADPH ⇌ (R)-3-Hydroxydodecanoyl-[acyl-carrier protein] + NADP+  (cytosol)
   Genes: BBDE_RS00360 or BBDE_RS08000

15. Acyl-[acyl-carrier-protein] synthetase (n-C14:0), EC 6.2.1.20
   Acyl carrier protein + ATP + Tetradecanoate (n-C14:0) → AMP + Myristoyl-ACP (n-C14:0ACP) + Diphosphate  (cytosol)
   Genes: BBDE_RS05875

16. Acyl-[acyl-carrier-protein] synthetase  (n-C14:1), EC 6.2.1.20
   Acyl carrier protein + ATP + Tetradecenoate (n-C14:1) → AMP + Diphosphate + Cis-tetradec-7-enoyl-[acyl-carrier protein] (n-C14:1)  (cytosol)
   Genes: BBDE_RS05875

17. Acyl-[acyl-carrier-protein] synthetase  (n-C16:0), EC 6.2.1.20
   Acyl carrier protein + ATP + Hexadecanoate (n-C16:0) → AMP + Palmitoyl-ACP (n-C16:0ACP) + Diphosphate  (cytosol)
   Genes: BBDE_RS05875

18. Acyl-[acyl-carrier-protein] synthetase  (n-C16:1)
   Acyl carrier protein + ATP + Hexadecenoate (n-C16:1) → AMP + Cis-hexadec-9-enoyl-[acyl-carrier protein] (n-C16:1) + Diphosphate  (cytosol)
   Genes: BBDE_RS05875

19. Acyl-[acyl-carrier-protein] synthetase  (n-C18:1)
   Acyl carrier protein + ATP + Octadecenoate (n-C18:1) → AMP + Cis-octadec-11-enoyl-[acyl-carrier protein] (n-C18:1) + Diphosphate  (cytosol)
   Genes: BBDE_RS05875

20. Acyl-[acyl-carrier-protein] synthetase  (n-C18:0), EC 6.2.1.20
   Acyl carrier protein + ATP + Octadecanoate (n-C18:0) → AMP + Octadecanoyl-ACP (n-C18:0ACP) + Diphosphate  (cytosol)
   Genes: BBDE_RS05875

21. Acyl-[acyl-carrier-protein] synthetase  (n-C12:0), EC 6.2.1.
   Acyl carrier protein + ATP + Dodecanoate (n-C12:0) → AMP + Dodecanoyl-ACP (n-C12:0ACP) + Diphosphate  (cytosol)
   Genes: BBDE_RS05875

22. Acyl-[acyl-carrier-protein] synthetase  (n-C8:0), EC 6.2.1.
   Acyl carrier protein + ATP + Octanoate (n-C8:0) → AMP + Octanoyl-ACP (n-C8:0ACP) + Diphosphate  (cytosol)
   Genes: BBDE_RS05875

23. Fatty-acyl-ACP hydrolase, EC 3.1.2.21
   H2O + Octanoyl-ACP (n-C8:0ACP) → Acyl carrier protein + H+ + Octanoate (n-C8:0)  (cytosol)

24. Fatty-acid-CoA thioesterase (octanoate)
   H2O + Octanoyl-CoA (n-C8:0CoA) → CoA + H+ + Octanoate (n-C8:0)  (cytosol)
   Genes: BBDE_RS02710

25. Fatty-acid-CoA ligase (dodecanoate transport via vectoral Co-A coupling)
   ATP [cytosol] + CoA [cytosol] + Dodecanoate (n-C12:0) [periplasm] + H+ [periplasm] → AMP [cytosol] + Dodecanoyl-CoA (n-C12:0CoA) [cytosol] + H+ [cytosol] + Diphosphate [cytosol]
   Genes: BBDE_RS05875

26. Fatty-acid-CoA thioesterase (dodecanoate), EC 3.1.2.2
   Dodecanoyl-CoA (n-C12:0CoA) + H2O → CoA + Dodecanoate (n-C12:0) + H+  (cytosol)
   Genes: BBDE_RS02710

27. Fatty-acid-CoA ligase (tetradecanoate transport via vectoral Co-A coupling)
   ATP [cytosol] + CoA [cytosol] + H+ [periplasm] + Tetradecanoate (n-C14:0) [periplasm] → AMP [cytosol] + H+ [cytosol] + Diphosphate [cytosol] + Tetradecanoyl-CoA (n-C14:0CoA) [cytosol]
   Genes: BBDE_RS05875

28. Fatty-acid-CoA thioesterase (tetradecanoate), EC 3.1.2.2
   H2O + Tetradecanoyl-CoA (n-C14:0CoA) → CoA + H+ + Tetradecanoate (n-C14:0)  (cytosol)
   Genes: BBDE_RS02710

29. Fatty-acid-CoA ligase (tetradecenoate transport via vectoral Co-A coupling)
   ATP [cytosol] + CoA [cytosol] + H+ [periplasm] + Tetradecenoate (n-C14:1) [periplasm] → AMP [cytosol] + H+ [cytosol] + Diphosphate [cytosol] + Tetradecenoyl-CoA (n-C14:1CoA) [cytosol]
   Genes: BBDE_RS05875

30. Fatty-acid-CoA thioesterase (tetradecenoate)
   H2O + Tetradecenoyl-CoA (n-C14:1CoA) → CoA + H+ + Tetradecenoate (n-C14:1)  (cytosol)
   Genes: BBDE_RS02710

31. Fatty-acid-CoA ligase (hexadecanoate transport via vectoral Co-A coupling)
   ATP [cytosol] + CoA [cytosol] + H+ [periplasm] + Hexadecanoate (n-C16:0) [periplasm] → AMP [cytosol] + H+ [cytosol] + Palmitoyl-CoA (n-C16:0CoA) [cytosol] + Diphosphate [cytosol]
   Genes: BBDE_RS05875

32. Fatty-acid-CoA thioesterase (hexadecanoate), EC 3.1.2.22
   H2O + Palmitoyl-CoA (n-C16:0CoA) → CoA + H+ + Hexadecanoate (n-C16:0)  (cytosol)
   Genes: BBDE_RS02710

33. Fatty-acid-CoA ligase (hexadecenoate transport via vectoral Co-A coupling)
   ATP [cytosol] + CoA [cytosol] + H+ [periplasm] + Hexadecenoate (n-C16:1) [periplasm] → AMP [cytosol] + H+ [cytosol] + Hexadecenoyl-CoA (n-C16:1CoA) [cytosol] + Diphosphate [cytosol]
   Genes: BBDE_RS05875

34. Fatty-acid-CoA thioesterase (hexadecenoate)
   H2O + Hexadecenoyl-CoA (n-C16:1CoA) → CoA + H+ + Hexadecenoate (n-C16:1)  (cytosol)
   Genes: BBDE_RS02710

35. Fatty-acid-CoA ligase (octadecanoate transport via vectoral Co-A coupling)
   ATP [cytosol] + CoA [cytosol] + H+ [periplasm] + Octadecanoate (n-C18:0) [periplasm] → AMP [cytosol] + H+ [cytosol] + Diphosphate [cytosol] + Stearoyl-CoA (n-C18:0CoA) [cytosol]
   Genes: BBDE_RS05875

36. Fatty-acid-CoA thioesterase (octadecanoate), EC 3.1.2.2
   H2O + Stearoyl-CoA (n-C18:0CoA) → CoA + H+ + Octadecanoate (n-C18:0)  (cytosol)
   Genes: BBDE_RS02710

37. Fatty-acid-CoA ligase (octadecenoate transport via vectoral Co-A coupling)
   ATP [cytosol] + CoA [cytosol] + H+ [periplasm] + Octadecenoate (n-C18:1) [periplasm] → AMP [cytosol] + H+ [cytosol] + Octadecenoyl-CoA (n-C18:1CoA) [cytosol] + Diphosphate [cytosol]
   Genes: BBDE_RS05875

38. Fatty-acid-CoA thioesterase (octadecenoate)
   H2O + Octadecenoyl-CoA (n-C18:1CoA) → CoA + H+ + Octadecenoate (n-C18:1)  (cytosol)
   Genes: BBDE_RS02710

39. Fatty-acid-CoA ligase (hexanoate transport via vectoral Co-A coupling)
   ATP [cytosol] + CoA [cytosol] + H+ [periplasm] + Hexanoate (n-C6:0) [periplasm] → AMP [cytosol] + H+ [cytosol] + Hexanoyl-CoA (n-C6:0CoA) [cytosol] + Diphosphate [cytosol]
   Genes: BBDE_RS05875

40. Fatty-acid-CoA thioesterase (hexanoate)
   H2O + Hexanoyl-CoA (n-C6:0CoA) → CoA + H+ + Hexanoate (n-C6:0)  (cytosol)
   Genes: BBDE_RS02710

41. Glucosamine-1-phosphate N-acetyltransferase, EC 2.3.1.157
   Acetyl-CoA + D-Glucosamine 1-phosphate → N-Acetyl-D-glucosamine 1-phosphate + CoA + H+  (cytosol)
   Genes: glmU

42. UDP-N-acetylglucosamine diphosphorylase, EC 2.7.7.23
   N-Acetyl-D-glucosamine 1-phosphate + H+ + UTP → Diphosphate + UDP-N-acetyl-D-glucosamine  (cytosol)
   Genes: glmU

43. UDP-N-acetylglucosamine 1-carboxyvinyltransferase, EC 2.5.1.7
   Phosphoenolpyruvate + UDP-N-acetyl-D-glucosamine → Phosphate + UDP-N-acetyl-3-O-(1-carboxyvinyl)-D-glucosamine  (cytosol)
   Genes: murA

44. UDP-N-acetylenolpyruvoylglucosamine reductase, EC 1.3.1.98
   H+ + NADPH + UDP-N-acetyl-3-O-(1-carboxyvinyl)-D-glucosamine → NADP+ + UDP-N-acetylmuramate  (cytosol)
   Genes: BBDE_RS01990

45. UDP-N-acetylmuramoyl-L-alanine synthetase, EC 6.3.2.8
   L-Alanine + ATP + UDP-N-acetylmuramate → ADP + H+ + Phosphate + UDP-N-acetylmuramoyl-L-alanine  (cytosol)
   Genes: WP_003839443.1

46. UDP-N-acetylmuramoyl-L-alanyl-D-glutamate synthetase, EC 6.3.2.9
   ATP + D-Glutamate + UDP-N-acetylmuramoyl-L-alanine → ADP + H+ + Phosphate + UDP-N-acetylmuramoyl-L-alanyl-D-glutamate  (cytosol)
   Genes: murD

47. UDP-N-acetylmuramoyl-L-alanyl-D-glutamyl-meso-2,6-diaminopimelate synthetase, EC 6.3.2.13
   Meso-2,6-Diaminoheptanedioate + ATP + UDP-N-acetylmuramoyl-L-alanyl-D-glutamate → ADP + H+ + Phosphate + UDP-N-acetylmuramoyl-L-alanyl-D-gamma-glutamyl-meso-2,6-diaminopimelate  (cytosol)
   Genes: BBDE_RS00925 or BBDE_RS07330

48. Alpha-D-glucose cytidylyltransferase, EC 2.7.7.33
   CTP + D-Glucose 1-phosphate + H+ ⇌ Diphosphate + CDP-glucose  (cytosol)

49. CDP glucose 4 6 dehydratase, EC 4.2.1.45
   CDP-glucose → H2O + CDP-4-dehydro-6-deoxy-D-glucose  (cytosol)

50. CDP 4 dehydro 6 deoxyglucose reductase
   H+ + NADH + CDP-4-dehydro-6-deoxy-D-glucose → H2O + NAD+ + CDP-4-dehydro-3-6-dideoxy-D-glucose  (cytosol)

51. CDP abequose synthase
   H+ + NADH + CDP-4-dehydro-3-6-dideoxy-D-glucose → NAD+ + CDP-abequose  (cytosol)

52. Glucose-1-phosphate thymidylyltransferase, EC 2.7.7.24
   DTTP + D-Glucose 1-phosphate + H+ → DTDPglucose + Diphosphate  (cytosol)
   Genes: BBDE_RS09775 or rfbA

53. DTDPglucose 4,6-dehydratase, EC 4.2.1.46
   DTDPglucose → DTDP-4-dehydro-6-deoxy-D-glucose + H2O  (cytosol)
   Genes: rfbB

54. DTDP-4-dehydrorhamnose 3,5-epimerase, EC 5.1.3.13
   DTDP-4-dehydro-6-deoxy-D-glucose → DTDP-4-dehydro-6-deoxy-L-mannose  (cytosol)

55. DTDP-4-dehydrorhamnose reductase, EC 1.1.1.133
   DTDP-4-dehydro-6-deoxy-L-mannose + H+ + NADPH → DTDP-L-rhamnose + NADP+  (cytosol)
   Genes: BBDE_RS08940

56. UTP-glucose-1-phosphate uridylyltransferase (irreversible), EC 2.7.7.9
   D-Glucose 1-phosphate + H+ + UTP → Diphosphate + UDPglucose  (cytosol)
   Genes: BBDE_RS05650

57. UDPglucose 6-dehydrogenase, EC 1.1.1.22
   H2O + 2 NAD+ + UDPglucose → 3 H+ + 2 NADH + UDP-D-glucuronate  (cytosol)
   Genes: BBDE_RS09700

58. Glutamine-fructose-6-phosphate transaminase, EC 2.6.1.16
   D-Fructose 6-phosphate + L-Glutamine → D-Glucosamine 6-phosphate + L-Glutamate  (cytosol)
   Genes: glmS

59. Phosphoglucosamine mutase, EC 5.4.2.10
   D-Glucosamine 1-phosphate ⇌ D-Glucosamine 6-phosphate  (cytosol)
   Genes: pgm or glmM

60. Glutamate racemase, EC 5.1.1.3
   D-Glutamate ⇌ L-Glutamate  (cytosol)
   Genes: BBDE_RS07345 or murI

61. Mannose-1-phosphate guanylyltransferase (GDP), EC 2.7.7.22
   GDP + H+ + D-Mannose 1-phosphate → GDP-D-mannose + Phosphate  (cytosol)
   Genes: BBDE_RS01620

62. Myo-inositol 1-phosphatase, EC 3.1.3.25
   H2O + 1D-myo-Inositol 1-phosphate → Myo-Inositol + Phosphate  (cytosol)

63. O-antigen Acetyl-Transferase
   Acetyl-CoA + Undecaprenyl diphosphate galactose-rhamnose-mannose-abequose → CoA + Undecaprenyl diphosphate galactose-rhamnose-mannose-abequose-acetyl  (cytosol)

64. Undecaprenyl-diphosphatase
   H2O + Undecaprenyl diphosphate → H+ + Phosphate + Undecaprenyl phosphate  (cytosol)
   Genes: BBDE_RS05575